Transport, solvent extrusion in Burkholderia gladioli
Subsystem of Burkholderia.gladioli_20_model (LanCong07/maize), a genome-scale metabolic model of Burkholderia gladioli. It holds 13 reactions and 2 genes.
The model file names no subsystems; reactions are grouped by the subsystem or pathway that their identifiers have in BiGG, VMH, KEGG or MetaCyc, so a group may be only a fragment of its pathway.

1. Ampicilin  transport out via proton antiport TtgABC system  periplasmexternal (APCt6)
   Ampicillin [periplasm] + H+ [periplasm] → Ampicillin [extracellular space] + H+ [cytosol]
   Genes: bin2_fa_66

2. Chloramphenicol extrusion (CMt2ex)
   Chloramphenicol [cytosol] + H+ [periplasm] → Chloramphenicol [extracellular space] + H+ [cytosol]
   Genes: bin2_fa_66

3. Formaldehyde extrusion pump (FALDep)
   Formaldehyde [cytosol] + H+ [periplasm] → Formaldehyde [extracellular space] + H+ [cytosol]
   Genes: bin2_fa_37

4. Indole 3 acetic acid export  periplasm (IND3ACtpp)
   H+ [periplasm] + Indole 3 acetate [cytosol] → H+ [cytosol] + Indole 3 acetate [periplasm]

5. Indole transport out via proton antiport  cytosolexternal (INDOLEt5)
   H+ [periplasm] + Indole [cytosol] → H+ [cytosol] + Indole [extracellular space]
   Genes: bin2_fa_66

6. Indole transport out via proton antiport  periplasmexternal (INDOLEt6)
   H+ [periplasm] + Indole [periplasm] → H+ [cytosol] + Indole [extracellular space]
   Genes: bin2_fa_66

7. M xylene  transport out via proton antiport  cytosolexternal (MXYLt5)
   H+ [periplasm] + M-Xylene [cytosol] → H+ [cytosol] + M-Xylene [extracellular space]
   Genes: bin2_fa_66

8. M xylene transport out via proton antiport  periplasmexternal (MXYLt6)
   H+ [periplasm] + M-Xylene [periplasm] → H+ [cytosol] + M-Xylene [extracellular space]
   Genes: bin2_fa_66

9. P xylene  transport out via proton antiport  cytosolexternal (PXYLt5)
   H+ [periplasm] + P-methyltoluene [cytosol] → H+ [cytosol] + P-methyltoluene [extracellular space]
   Genes: bin2_fa_66

10. P xylene transport out via proton antiport  periplasmexternal (PXYLt6)
   H+ [periplasm] + P-methyltoluene [periplasm] → H+ [cytosol] + P-methyltoluene [extracellular space]
   Genes: bin2_fa_66

11. Toluene  transport out via proton antiport  cytosolexternal (TOLt5)
   H+ [periplasm] + Toluene [cytosol] → H+ [cytosol] + Toluene [extracellular space]
   Genes: bin2_fa_66

12. Toluene transport out via proton antiport  periplasmexternal (TOLt6)
   H+ [periplasm] + Toluene [periplasm] → H+ [cytosol] + Toluene [extracellular space]
   Genes: bin2_fa_66

13. Tetracycline transport via TtgABC  system (TTRCYCt5)
   H+ [periplasm] + Tetracycline [cytosol] → H+ [cytosol] + Tetracycline [extracellular space]
   Genes: bin2_fa_66

Genes: bin2_fa_66, bin2_fa_37